oxygenic photosynthesis in Arabidopsis lyrata
Subsystem of Arabidopsis_lyrata_SEED_model (dengxiao01/model_contorl), a genome-scale metabolic model of Arabidopsis lyrata. It holds 5 reactions and 52 genes.
The model file names no subsystems; reactions are grouped by the subsystem or pathway that their identifiers have in BiGG, VMH, KEGG or MetaCyc, so a group may be only a fragment of its pathway.

1. TPNH ferredoxin reductase, EC 1.18.1.2
   NADP + H+ + 2 Reduced-ferredoxins → NADPH + 2 Oxidized-ferredoxins  (cytosol_0)
   Genes: 922113 or 496993 or 472228 or 327454

2. TPNH ferredoxin reductase d0, EC 1.18.1.2
   NADP + H+ + 2 Reduced-ferredoxins → NADPH + 2 Oxidized-ferredoxins  (stroma_0)
   Genes: 922113 or 496993 or 472228 or 327454

3. plastoquinol plastocyanin reductase, EC 1.10.9.1, 1.10.99.1
   2 Oxidized-Plastocyanins + (all-E)-2,3-dimethyl-5-(3,7,11,15,19,23,27,31,35-nonamethyl-2,6,10,14,18,22,26,30,34-hexatricontanonaenyl)-1,4-benzenediol → 2 H+ + (all-E)-2,3-dimethyl-5-(3,7,11,15,19,23,27,31,35-nonamethyl-2,6,10,14,18,22,26,30,34-hexatricontanonaenyl)-2,5-cyclohexadiene-1-4-dione + 2 Plastocyanin-Reduced  (cytosol_0)
   Genes: 490231 or (475611 or 475555) or (475606 or 475560) or (925557 or 907863)

4. plastoquinol plastocyanin reductase d0, EC 1.10.9.1, 1.10.99.1
   2 Oxidized-Plastocyanins + (all-E)-2,3-dimethyl-5-(3,7,11,15,19,23,27,31,35-nonamethyl-2,6,10,14,18,22,26,30,34-hexatricontanonaenyl)-1,4-benzenediol → 2 H+ + (all-E)-2,3-dimethyl-5-(3,7,11,15,19,23,27,31,35-nonamethyl-2,6,10,14,18,22,26,30,34-hexatricontanonaenyl)-2,5-cyclohexadiene-1-4-dione + 2 Plastocyanin-Reduced  (stroma_0)
   Genes: 490231 or (475611 or 475555) or (475606 or 475560) or (925557 or 907863)

5. H2O:plastoquinone reductase (light-dependent), EC 1.10.3.9
   2 H2O + 4 hn + 2 (all-E)-2,3-dimethyl-5-(3,7,11,15,19,23,27,31,35-nonamethyl-2,6,10,14,18,22,26,30,34-hexatricontanonaenyl)-2,5-cyclohexadiene-1-4-dione → O2 + 2 (all-E)-2,3-dimethyl-5-(3,7,11,15,19,23,27,31,35-nonamethyl-2,6,10,14,18,22,26,30,34-hexatricontanonaenyl)-1,4-benzenediol  (stroma_0)
   Genes: (925548 or 925461) or (475609 or 475557) or 477073 or 945162 or 922911 or (475572 or 925953 or 315545) or (907865 or 899419 or 338690 or 930932) or (951584 or 328078 or 937931 or 906418) or (933590 or 470689) or (490167 or 492755) or 470332 or (893981 or 925494) or 925462 or (916296 or 947809) or (951910 or 930053 or 923621) or 933558 or 480223 or 475878 or (925532 or 907883) or 489169 or 491124 or 925497 or (315523 or 925952)